Cholesterol metabolism in Escherichia coli STEC C165 02
Subsystem of AGORA2 Escherichia coli STEC C165 02, a genome-scale metabolic model of Escherichia coli STEC C165 02, version 2.01. It holds 4 reactions and 3 genes.

reaction | equation | compartment | EC | gene rule | PMID
DMATT: Dimethylallyltranstransferase | Dimethylallyl diphosphate + Isopentenyl diphosphate -> Geranyl diphosphate + Diphosphate | cytosol | 2.5.1.1 | unknown gene and BD21_RS04755 and unknown gene and BD21_RS20345 | -
GRTT: Geranyltranstransferase | Geranyl diphosphate + Isopentenyl diphosphate -> Farnesyl diphosphate + Diphosphate | cytosol | 2.5.1.10 | BD21_RS04755 and BD21_RS20345 and unknown genes | -
FRTT: Farnesyltranstransferase | Farnesyl diphosphate + Isopentenyl diphosphate -> 2-trans,6-trans,10-trans-geranylgeranyl diphosphate(3-) + Diphosphate | cytosol | 2.5.1.29 | BD21_RS20345 | -
FT: Farnesyltranstransferase (Trans, Trans, Cis-Geranylgeranyl Diphosphate-Generating) | Farnesyl diphosphate + Isopentenyl diphosphate -> Diphosphate + trans,trans,cis-Geranylgeranyl diphosphate | cytosol | 2.5.1.- | BD21_RS03595 | -